Glutamate metabolism in Blautia nov ERR2230061
Subsystem of AGORA2 Blautia nov ERR2230061, a genome-scale metabolic model of Blautia nov ERR2230061, version 2.01. It holds 5 reactions and 10 genes.

reaction | equation | compartment | EC | gene rule | PMID
glutamate racemase | D-Glutamate <=> L-glutamate | cytosol | 5.1.1.3 | ERR2230061.contigs.RAST.CDS.1165 | -
Glutamine Synthetase | ATP + L-glutamate + Ammonium => ADP + L-glutamine + proton + hydrogenphosphate | cytosol | 6.3.1.2 | (ERR2230061.contigs.RAST.CDS.1766 or ERR2230061.contigs.RAST.CDS.443) or ERR2230061.contigs.RAST.CDS.190 | -
glutaminase | L-glutamine + Water => L-glutamate + Ammonium | cytosol | 1.4.1.13, 1.4.7.1, 3.5.1.2, 3.5.1.38, 4.3.3.6, 6.3.4.2, 6.3.5.2, 6.3.5.4, 6.3.5.5 | ERR2230061.contigs.RAST.CDS.4359 | -
glutamate dehydrogenase (NADP) | L-glutamate + Water + Nicotinamide adenine dinucleotide phosphate <=> 2-Oxoglutarate + proton + Nicotinamide adenine dinucleotide phosphate - reduced + Ammonium | cytosol | 1.4.1.4 | ERR2230061.contigs.RAST.CDS.1977 | -
L-Glutamate:NADP+ oxidoreductase (transaminating) | 2 L-glutamate + Nicotinamide adenine dinucleotide phosphate <=> 2-Oxoglutarate + L-glutamine + proton + Nicotinamide adenine dinucleotide phosphate - reduced | cytosol | 1.4.1.13 | (ERR2230061.contigs.RAST.CDS.673 or ERR2230061.contigs.RAST.CDS.1775) and (ERR2230061.contigs.RAST.CDS.1478 or ERR2230061.contigs.RAST.CDS.1774) | -

Genes: ERR2230061.contigs.RAST.CDS.1766, ERR2230061.contigs.RAST.CDS.443, ERR2230061.contigs.RAST.CDS.190, ERR2230061.contigs.RAST.CDS.1977, ERR2230061.contigs.RAST.CDS.4359, ERR2230061.contigs.RAST.CDS.673, ERR2230061.contigs.RAST.CDS.1775, ERR2230061.contigs.RAST.CDS.1478, ERR2230061.contigs.RAST.CDS.1774, ERR2230061.contigs.RAST.CDS.1165